Urea cycle in Bacillus mojavensis RO-H-1 = KCTC3706
Subsystem of AGORA 1.03 Bacillus mojavensis RO-H-1 = KCTC3706, a genome-scale metabolic model of Bacillus mojavensis RO-H-1 = KCTC3706. It holds 9 reactions and 10 genes.

reaction | equation | compartment | EC | gene rule | PMID
N-acetylglutamate synthase | Acetyl-CoA + L-glutamate(1-) → N-acetyl-L-glutamate(2-) + CoA + H+ | cytosol | 2.3.1.1 | 1051501.3.peg.2452 | -
Acetylornithine deacetylase, reversible | N(2)-acetyl-L-ornithine + H2O ⇌ acetate + Ornithine | cytosol | - | g.206745.CDS.2432 or (g.206745.CDS.1990 or g.206745.CDS.4168) | -
L Citrulline N5 carbamoyldihydrolase | L-citrulline + H2O + 2 H+ ⇌ CO2 + Ammonium + Ornithine | cytosol | - | g.206745.CDS.2931 | -
ornithine carbamoyltransferase | Carbamoyl phosphate + Ornithine ⇌ L-citrulline + H+ + phosphate | cytosol | 2.1.3.3 | g.206745.CDS.1838 | -
Ornithine Decarboxylase | H+ + Ornithine → CO2 + Putrescine | cytosol | 4.1.1.17 | g.206745.CDS.2873 | -
Spermidine Synthase | S-Adenosylmethioninamine + Putrescine → 5-Methylthioadenosine + H+ + Spermidine | cytosol | 2.5.1.16 | g.206745.CDS.2616 | -
N-acetyl-g-glutamyl-phosphate reductase | 2-acetamido-5-oxopentanoate + NADP+ + phosphate ⇌ N-acetyl-L-gamma-glutamyl phosphate(3-) + H+ + NADPH | cytosol | 1.2.1.38 | 1051501.3.peg.2451 | -
Arginase | L-argininium(1+) + H2O → Ornithine + Urea | cytosol | 3.5.3.1 | g.206745.CDS.1021 | -
L-Glutamate 5-Semialdehyde Dehydratase (Spontaneous) | L-Glutamate 5-semialdehyde → 1-Pyrroline-5-carboxylate + H2O + H+ | cytosol | - | unknown gene | -

Genes: 1051501.3.peg.2452, g.206745.CDS.2432, g.206745.CDS.1990, g.206745.CDS.4168, 1051501.3.peg.2451, g.206745.CDS.1021, g.206745.CDS.2931, g.206745.CDS.1838, g.206745.CDS.2873, g.206745.CDS.2616